map00130 in Lactiplantibacillus plantarum WCFS1
Subsystem of AU3 (SystemsBioinformatics/pub-data), a genome-scale metabolic model of Lactiplantibacillus plantarum WCFS1. It holds 8 reactions and 8 genes.

reaction | equation | compartment | EC | gene rule | PMID
URFGTT | S-Adenosyl-L-methionine + 2-Octaprenyl-6-methoxy-1,4-benzoquinone => S-Adenosyl-L-homocysteine + 2-Octaprenyl-3-methyl-6-methoxy-1,4-benzoquinone + H+ | cytosol | 2.1.1.163, 2.1.1.201 | lp_3431 | -
Octaprenyl-hydroxybenzoate decarboxylase | 3-Octaprenyl-4-hydroxybenzoate + H+ => CO2 + 2-Octaprenylphenol | cytosol | 4.1.1.98 | (lp_0271 and lp_2945) or (lp_2945) or (lp_0271) | -
1,4-dihydroxy-2-naphthoate octaprenyltransferase | H+ + 1,4-Dihydroxy-2-naphthoate + All-trans-Octaprenyl diphosphate => 2-Demethylmenaquinol 8 + Diphosphate + CO2 | cytosol | 2.5.1.74 | (lp_1546) or (lp_1135) or (lp_1715) | -
S-adenosylmethione:2-demthylmenaquinole methyltransferase (menaquinone 8) | 2-Demethylmenaquinol 8 + S-Adenosyl-L-methionine => S-Adenosyl-L-homocysteine + H+ + Menaquinol 8 | cytosol | 2.1.1.163 | lp_3431 | -
Demethylphylloquinone methyltransferase | Demethylphylloquinone + S-Adenosyl-L-methionine => Phylloquinone + H+ + S-Adenosyl-L-homocysteine | cytosol | 2.1.1.163 | lp_3431 | -
2-succinyl-6-hydroxy-2,4-cyclohexadiene 1-carboxylate synthase | 2-succinyl-5-enolpyruvyl-6-hydroxy-3-cyclohexene-1-carboxylate => 2-Succinyl-6-hydroxy-2,4-cyclohexadiene-1-carboxylate + Pyruvate | cytosol | 4.2.99.20 | lp_0122 | -
2-octaprenyl-6-hydroxyphenol methylase | 2-Octaprenyl-6-hydroxyphenol + S-Adenosyl-L-methionine => S-Adenosyl-L-homocysteine + H+ + 2-Octaprenyl-6-methoxyphenol | cytosol | 2.1.1.222 | lp_1533 | -
3-Dimethylubiquinonol 3-methyltransferase | 2-Octaprenyl-3-methyl-5-hydroxy-6-methoxy-1,4-benzoquinol + S-Adenosyl-L-methionine => S-Adenosyl-L-homocysteine + Ubiquinol-8 + H+ | cytosol | 2.1.1.64 | lp_1533 | -